Path2Models BMID000000140456: Citrate cycle (TCA cycle)
Organism: Streptococcus pneumoniae (strain JJA)
17 reactions and 12 genes.
The model assigns no subsystems; reactions are grouped by the KEGG pathway of their KEGG reaction, so a group may be only a fragment of its pathway. Arrows are two-way because the pipeline did not curate directions.

1. oxalosuccinate carboxy-lyase (2-oxoglutarate-forming) (MNXR5404_i), EC 1.1.1.41, 1.1.1.42, 4.1.1.-
   H(+) + oxalatosuccinate(3-) <-> CO(2) + 2-oxoglutarate  (intracellular)

2. 2-oxoglutarate:ferredoxin oxidoreductase (decarboxylating) (MNXR3972_i), EC 1.2.7.3
   2 H(+) + CO(2) + 2 reduced ferredoxin + succinyl-CoA(5-) <-> CoA + 2 oxidized ferredoxin + 2-oxoglutarate  (intracellular)
   Genes: SPJ_1080

3. R00621 (MNXR59171_i), EC 1.2.4.2
   2 H(+) + 2-oxoglutarate + Thiamine diphosphate <-> CO(2) + 3-Carboxy-1-hydroxypropyl-ThPP  (intracellular)
   Genes: SPJ_1080

4. R03316 (MNXR59473_i), EC 1.2.4.2
   [Dihydrolipoyllysine-residue succinyltransferase] S-succinyldihydrolipoyllysine + Thiamine diphosphate <-> 3-Carboxy-1-hydroxypropyl-ThPP + Enzyme N6-(lipoyl)lysine  (intracellular)
   Genes: SPJ_1080

5. R03270 (MNXR59470_i), EC 1.2.4.1
   H(+) + [Dihydrolipoyllysine-residue acetyltransferase] S-acetyldihydrolipoyllysine + Thiamine diphosphate <-> 2-Hydroxyethyl-ThPP + Enzyme N6-(lipoyl)lysine  (intracellular)
   Genes: SPJ_1082 or SPJ_1083 or SPJ_1080 or SPJ_1081

6. pyruvate:thiamin diphosphate acetaldehydetransferase (decarboxylating) (MNXR59103_i), EC 1.2.4.1, 2.2.1.6, 4.1.1.1
   H(+) + H(+) + pyruvate + Thiamine diphosphate <-> CO(2) + 2-Hydroxyethyl-ThPP  (intracellular)
   Genes: SPJ_1082 or SPJ_1083 or SPJ_0428 or SPJ_0429 or SPJ_1080 or SPJ_1081 or MetaCyc_GI12_1061_MONOMER or MetaCyc_GI12_1062_MONOMER

7. pyruvate:ferredoxin 2-oxidoreductase (CoA-acetylating) (MNXR56605_i), EC 1.2.7.-, 1.2.7.1
   H(+) + CO(2) + reduced ferredoxin + acetyl-CoA(4-) <-> CoA + oxidized ferredoxin + pyruvate  (intracellular)
   Genes: SPJ_0263 or SPJ_0444 or SPJ_1080 or SPJ_1081 or SPJ_1082 or SPJ_1083

8. ATP:oxaloacetate carboxy-lyase (transphosphorylating;phosphoenolpyruvate-forming) (MNXR4383_i), EC 4.1.1.49
   CO(2) + ADP + phosphoenolpyruvate <-> ATP + oxaloacetate  (intracellular)
   Genes: SPJ_1006

9. GTP:oxaloacetate carboxy-lyase (adding GTP;phosphoenolpyruvate-forming) (MNXR55831_i), EC 4.1.1.32
   H(+) + oxaloacetate + GTP <-> CO(2) + GDP(2-) + phosphoenolpyruvate  (intracellular)
   Genes: SPJ_1006

10. ITP:oxaloacetate carboxy-lyase (adding ITP; phosphoenolpyruvate-forming) (MNXR57656_i), EC 4.1.1.32, 4.1.1.49
   H(+) + CO(2) + phosphoenolpyruvate + IDP <-> ITP(3-) + oxaloacetate  (intracellular)
   Genes: SPJ_1006

11. (S)-malate:NAD+ oxidoreductase (MNXR3464_i), EC 1.1.1.299, 1.1.1.37, 1.1.1.38
   H(+) + NADH(2-) + oxaloacetate <-> NAD(+) + (S)-malate  (intracellular)
   Genes: MetaCyc_GI12_1112_MONOMER

12. (S)-malate hydro-lyase (fumarate-forming) (MNXR2338_i), EC 4.2.1.2
   H2O + fumarate(2-) <-> (S)-malate  (intracellular)

13. enzyme N6-(dihydrolipoyl)lysine:NAD+ oxidoreductase (MNXR60456_i), EC 1.8.1.4
   H(+) + NADH(2-) + Enzyme N6-(lipoyl)lysine <-> dihydrolipoylprotein + NAD(+)  (intracellular)
   Genes: SPJ_1080 or SPJ_1081 or SPJ_1082 or SPJ_1083

14. acetyl-CoA:enzyme N6-(dihydrolipoyl)lysine S-acetyltransferase (MNXR15075_i), EC 2.3.1.12
   dihydrolipoylprotein + acetyl-CoA(4-) <-> CoA + [Dihydrolipoyllysine-residue acetyltransferase] S-acetyldihydrolipoyllysine  (intracellular)
   Genes: SPJ_1081 or SPJ_1080 or SPJ_1082 or SPJ_1083

15. succinyl-CoA:enzyme N6-(dihydrolipoyl)lysine S-succinyltransferase (MNXR15076_i), EC 2.3.1.61
   dihydrolipoylprotein + succinyl-CoA(5-) <-> CoA + [Dihydrolipoyllysine-residue succinyltransferase] S-succinyldihydrolipoyllysine  (intracellular)
   Genes: SPJ_1080

16. acetyl-CoA:oxaloacetate C-acetyltransferase (thioester-hydrolysing) (MNXR1298_i), EC 2.3.3.1, 2.3.3.3, 4.1.3.7
   H2O + acetyl-CoA(4-) + oxaloacetate <-> H(+) + CoA + citrate  (intracellular)

17. citrate hydro-lyase (cis-aconitate-forming) (MNXR443_i), EC 4.2.1.3, 4.2.1.4
   H2O + cis-aconitate(3-) <-> citrate  (intracellular)

Genes: SPJ_1082, SPJ_1083, SPJ_0428, SPJ_0429, SPJ_1080, SPJ_1081, MetaCyc_GI12_1061_MONOMER, MetaCyc_GI12_1062_MONOMER, SPJ_0263, SPJ_0444, SPJ_1006, MetaCyc_GI12_1112_MONOMER